Glycerophospholipid metabolism in an organism or community that the file does not name
Subsystem of SRR9206234.asm1 (Gibbons-Lab/2021_microbiome_course_data), a genome-scale metabolic model of an organism or community that the file does not name. It holds 99 reactions and 12 genes.
The model file names no subsystems; reactions are grouped by the subsystem or pathway that their identifiers have in BiGG, VMH, KEGG or MetaCyc, so a group may be only a fragment of its pathway.

- 2-Acyl-sn-glycero-3-phosphoethanolamine (n-C14:0) + ATP + Tetradecanoate (n-C14:0) → AMP + Phosphatidylethanolamine (ditetradecanoyl, n-C14:0) + Diphosphate in the cytosol. 2-acyl-glycerophospho-ethanolamine acyltransferase (n-C14:0), encoded by k141_92_166.
- 2-Acyl-sn-glycero-3-phosphoethanolamine (n-C16:0) + ATP + Hexadecanoate (n-C16:0) → AMP + Phosphatidylethanolamine (dihexadecanoyl, n-C16:0) + Diphosphate in the cytosol. 2-acyl-glycerophospho-ethanolamine acyltransferase (n-C16:0) (EC 2.3.1.40), encoded by k141_92_166.
- 2-Acyl-sn-glycero-3-phosphoethanolamine (n-C18:0) + ATP + Octadecanoate (n-C18:0) → AMP + Phosphatidylethanolamine (dioctadecanoyl, n-C18:0) + Diphosphate in the cytosol. 2-acyl-glycerophospho-ethanolamine acyltransferase (n-C18:0) (EC 2.3.1.40), encoded by k141_92_166.
- 2-Acyl-sn-glycero-3-phosphoethanolamine (n-C18:1) + ATP + Octadecenoate (n-C18:1) → AMP + Phosphatidylethanolamine (dioctadec-11-enoyl, n-C18:1) + Diphosphate in the cytosol. 2-acyl-glycerophospho-ethanolamine acyltransferase (n-C18:1), encoded by k141_92_166.
- 2-Acyl-sn-glycero-3-phosphoglycerol (n-C12:0) + ATP + Dodecanoate (n-C12:0) → AMP + Phosphatidylglycerol (didodecanoyl, n-C12:0) + Diphosphate in the cytosol. 2-acyl-glycerophospho-glycerol acyltransferase (n-C12:0), encoded by k141_92_166.
- 2-Acyl-sn-glycero-3-phosphoglycerol (n-C14:0) + ATP + Tetradecanoate (n-C14:0) → AMP + Phosphatidylglycerol (ditetradecanoyl, n-C14:0) + Diphosphate in the cytosol. 2-acyl-glycerophospho-glycerol acyltransferase (n-C14:0), encoded by k141_92_166.
- 2-Acyl-sn-glycero-3-phosphoglycerol (n-C18:1) + ATP + Octadecenoate (n-C18:1) → AMP + Phosphatidylglycerol (dioctadec-11-enoyl, n-C18:1) + Diphosphate in the cytosol. 2-acyl-glycerophospho-glycerol acyltransferase (n-C18:1), encoded by k141_92_166.
- Dodecanoyl-ACP (n-C12:0ACP) + H+ + Phosphate → Acyl carrier protein + Dodecanoly-phosphate (n-C12:0) in the cytosol. Acyl-(acyl carrier protein):phosphate acyltransferase (C12:0), encoded by k141_41_17.
- Dodecanoly-phosphate (n-C12:0) + Glycerol 3-phosphate → 1-dodecanoyl-sn-glycerol 3-phosphate + H+ + Phosphate in the cytosol. Acyl-phosphate:glycerol-3-phosphate acyltransferase (C12:0), no gene assigned.
- 1-dodecanoyl-sn-glycerol 3-phosphate + Dodecanoyl-ACP (n-C12:0ACP) → Acyl carrier protein + 1,2-didodecanoyl-sn-glycerol 3-phosphate in the cytosol. 1-tetradecanoyl-sn-glycerol 3-phosphate O-acyltransferase (n-C12:0) (EC 2.3.1.51), encoded by k141_25_92.
- CTP + H+ + 1,2-didodecanoyl-sn-glycerol 3-phosphate → CDP-1,2-didodecanoylglycerol + Diphosphate in the cytosol. CDP-diacylglycerol synthetase (n-C12:0) (EC 2.7.7.41), encoded by k141_86_52 or k141_89_138.
- CDP-1,2-didodecanoylglycerol + Glycerol 3-phosphate → CMP + H+ + Phosphatidylglycerophosphate (didodecanoyl, n-C12:0) in the cytosol. Phosphatidylglycerol synthase (n-C12:0) (EC 2.7.8.5), no gene assigned.
- CDP-1,2-didodecanoylglycerol + L-Serine → CMP + H+ + Phosphatidylserine (didodecanoyl, n-C12:0) in the cytosol. Phosphatidylserine syntase (n-C12:0) (EC 2.7.8.8), encoded by k141_86_123.
- H+ + Phosphatidylserine (didodecanoyl, n-C12:0) → CO2 + Phosphatidylethanolamine (didodecanoyl, n-C12:0) in the cytosol. Phosphatidylserine decarboxylase (n-C12:0) (EC 4.1.1.65), encoded by k141_86_122.
- H+ + Phosphate + Cis-tetradec-7-enoyl-[acyl-carrier protein] (n-C14:1) → Acyl carrier protein + Tetradecanoyl-phosphate (n-C14:1) in the cytosol. Acyl-(acyl carrier protein):phosphate acyltransferase (C14:1), encoded by k141_41_17.
- H2O + Tetradecanoyl-phosphate (n-C14:1) → 2 H+ + Phosphate + Tetradecenoate (n-C14:1) in the cytosol. Acylphosphatase (C14:1), no gene assigned.
- 2-Acyl-sn-glycero-3-phosphoethanolamine (n-C14:1) + ATP + Tetradecenoate (n-C14:1) → AMP + Phosphatidylethanolamine (ditetradec-7-enoyl, n-C14:1) + Diphosphate in the cytosol. 2-acyl-glycerophospho-ethanolamine acyltransferase (n-C14:1), encoded by k141_92_166.
- 2-Acyl-sn-glycero-3-phosphoglycerol (n-C14:1) + ATP + Tetradecenoate (n-C14:1) → AMP + Phosphatidylglycerol (ditetradec-7-enoyl, n-C14:1) + Diphosphate in the cytosol. 2-acyl-glycerophospho-glycerol acyltransferase (n-C14:1), encoded by k141_92_166.
- H+ + Cis-hexadec-9-enoyl-[acyl-carrier protein] (n-C16:1) + Phosphate → Acyl carrier protein + Hexadecanoyl-phosphate (n-C16:1) in the cytosol. Acyl-(acyl carrier protein):phosphate acyltransferase (C16:1), encoded by k141_41_17.
- H2O + Hexadecanoyl-phosphate (n-C16:1) → 2 H+ + Hexadecenoate (n-C16:1) + Phosphate in the cytosol. Acylphosphatase (C16:1), no gene assigned.
- 2-Acyl-sn-glycero-3-phosphoethanolamine (n-C16:1) + ATP + Hexadecenoate (n-C16:1) → AMP + Phosphatidylethanolamine (dihexadec-9enoyl, n-C16:1) + Diphosphate in the cytosol. 2-acyl-glycerophospho-ethanolamine acyltransferase (n-C16:1), encoded by k141_92_166.
- 1,2-Diacyl-sn-glycerol (ditetradecanoyl, n-C14:0) + ATP → ADP + H+ + 1,2-ditetradecanoyl-sn-glycerol 3-phosphate in the cytosol. Diacylglycerol kinase (n-C14:0), encoded by k141_26_14 or k141_92_185.
- CTP + H+ + 1,2-ditetradecanoyl-sn-glycerol 3-phosphate → CDP-1,2-ditetradecanoylglycerol + Diphosphate in the cytosol. CDP-diacylglycerol synthetase (n-C14:0) (EC 2.7.7.41), encoded by k141_86_52 or k141_89_138.
- CDP-1,2-ditetradecanoylglycerol + Glycerol 3-phosphate → CMP + H+ + Phosphatidylglycerophosphate (ditetradecanoyl, n-C14:0) in the cytosol. Phosphatidylglycerol synthase (n-C14:0), no gene assigned.
- 1,2-Diacyl-sn-glycerol (ditetradec-7-enoyl, n-C14:1) + ATP → ADP + H+ + 1,2-ditetradec-7-enoyl-sn-glycerol 3-phosphate in the cytosol. Diacylglycerol kinase (n-C14:1), encoded by k141_92_185.
- CTP + H+ + 1,2-ditetradec-7-enoyl-sn-glycerol 3-phosphate → CDP-1,2-ditetradec-7-enoylglycerol + Diphosphate in the cytosol. CDP-diacylglycerol synthetase (n-C14:1) (EC 2.7.7.41), encoded by k141_86_52 or k141_89_138.
- CDP-1,2-ditetradec-7-enoylglycerol + Glycerol 3-phosphate → CMP + H+ + Phosphatidylglycerophosphate (ditetradec-7-enoyl, n-C14:1) in the cytosol. Phosphatidylglycerol synthase (n-C14:1), no gene assigned.
- CDP-1,2-ditetradec-7-enoylglycerol + L-Serine → CMP + H+ + Phosphatidylserine (ditetradec-7-enoyl, n-C14:1) in the cytosol. Phosphatidylserine syntase (n-C14:1), encoded by k141_86_123.
- H+ + Phosphatidylserine (ditetradec-7-enoyl, n-C14:1) → CO2 + Phosphatidylethanolamine (ditetradec-7-enoyl, n-C14:1) in the cytosol. Phosphatidylserine decarboxylase (n-C14:1), encoded by k141_86_122.
- 1,2-Diacyl-sn-glycerol (dihexadecanoyl, n-C16:0) + ATP → ADP + H+ + 1,2-dihexadecanoyl-sn-glycerol 3-phosphate in the cytosol. Diacylglycerol kinase (n-C16:0) (EC 2.7.1.107), encoded by k141_26_14 or k141_92_185.
- CTP + H+ + 1,2-dihexadecanoyl-sn-glycerol 3-phosphate → CDP-1,2-dihexadecanoylglycerol + Diphosphate in the cytosol. CDP-diacylglycerol synthetase (n-C16:0) (EC 2.7.7.41), encoded by k141_86_52 or k141_89_138.
- CDP-1,2-dihexadecanoylglycerol + Phosphatidylglycerol (dihexadecanoyl, n-C16:0) ⇌ Cardiolipin (tetrahexadecanoyl, n-C16:0) + CMP + H+ in the cytosol. CLS, no gene assigned.
- 2 Phosphatidylglycerol (dihexadecanoyl, n-C16:0) ⇌ Cardiolipin (tetrahexadecanoyl, n-C16:0) + Glycerol in the cytosol. Cardiolipin synthase (n-C16:0), encoded by k141_86_75.
- CDP-1,2-dihexadecanoylglycerol + Glycerol 3-phosphate → CMP + H+ + Phosphatidylglycerophosphate (dihexadecanoyl, n-C16:0) in the cytosol. Phosphatidylglycerol synthase (n-C16:0) (EC 2.7.8.5), no gene assigned.
- H2O + Phosphatidylglycerophosphate (dihexadecanoyl, n-C16:0) → Phosphatidylglycerol (dihexadecanoyl, n-C16:0) + Phosphate in the cytosol. Phosphatidylglycerol phosphate phosphatase (n-C16:0) (EC 3.1.3.27), encoded by k141_26_14.
- 1,2-Diacyl-sn-glycerol (dihexadec-9-enoyl, n-C16:1) + ATP → ADP + H+ + 1,2-dihexadec-9-enoyl-sn-glycerol 3-phosphate in the cytosol. Diacylglycerol kinase (n-C16:1), encoded by k141_26_14 or k141_92_185.
- CTP + H+ + 1,2-dihexadec-9-enoyl-sn-glycerol 3-phosphate → CDP-1,2-dihexadec-9-enoylglycerol + Diphosphate in the cytosol. CDP-diacylglycerol synthetase (n-C16:1) (EC 2.7.7.41), encoded by k141_86_52 or k141_89_138.
- CDP-1,2-dihexadec-9-enoylglycerol + Glycerol 3-phosphate → CMP + H+ + Phosphatidylglycerophosphate (dihexadec-9-enoyl, n-C16:1) in the cytosol. Phosphatidylglycerol synthase (n-C16:1) (EC 2.7.8.5), no gene assigned.
- H2O + Phosphatidylglycerophosphate (dihexadec-9-enoyl, n-C16:1) → Phosphatidylglycerol (dihexadec-9-enoyl, n-C16:1) + Phosphate in the cytosol. Phosphatidylglycerol phosphate phosphatase (n-C16:1) (EC 3.1.3.27), no gene assigned.
- CDP-1,2-dihexadec-9-enoylglycerol + L-Serine → CMP + H+ + Phosphatidylserine (dihexadec-9-enoyl, n-C16:1) in the cytosol. Phosphatidylserine syntase (n-C16:1) (EC 2.7.8.8), encoded by k141_86_123.
- H+ + Phosphatidylserine (dihexadec-9-enoyl, n-C16:1) → CO2 + Phosphatidylethanolamine (dihexadec-9enoyl, n-C16:1) in the cytosol. Phosphatidylserine decarboxylase (n-C16:1) (EC 4.1.1.65), encoded by k141_86_122.
- 1,2-Diacyl-sn-glycerol (dioctadecanoyl, n-C18:0) + ATP → ADP + H+ + 1,2-dioctadecanoyl-sn-glycerol 3-phosphate in the cytosol. Diacylglycerol kinase (n-C18:0), encoded by k141_26_14 or k141_92_185.
- CTP + H+ + 1,2-dioctadecanoyl-sn-glycerol 3-phosphate → CDP-1,2-dioctadecanoylglycerol + Diphosphate in the cytosol. CDP-diacylglycerol synthetase (n-C18:0) (EC 2.7.7.41), encoded by k141_86_52 or k141_89_138.
- CDP-1,2-dioctadecanoylglycerol + Glycerol 3-phosphate → CMP + H+ + Phosphatidylglycerophosphate (dioctadecanoyl, n-C18:0) in the cytosol. Phosphatidylglycerol synthase (n-C18:0) (EC 2.7.8.5), no gene assigned.
- H2O + Phosphatidylglycerophosphate (dioctadecanoyl, n-C18:0) → Phosphatidylglycerol (dioctadecanoyl, n-C18:0) + Phosphate in the cytosol. Phosphatidylglycerol phosphate phosphatase (n-C18:0) (EC 3.1.3.27), no gene assigned.
- 1,2-Diacyl-sn-glycerol (dioctadec-11-enoyl, n-C18:1) + ATP → ADP + H+ + 1,2-dioctadec-11-enoyl-sn-glycerol 3-phosphate in the cytosol. Diacylglycerol kinase (n-C18:1), encoded by k141_26_14 or k141_92_185.
- CTP + H+ + 1,2-dioctadec-11-enoyl-sn-glycerol 3-phosphate → CDP-1,2-dioctadec-11-enoylglycerol + Diphosphate in the cytosol. CDP-diacylglycerol synthetase (n-C18:1) (EC 2.7.7.41), encoded by k141_86_52 or k141_89_138.
- CDP-1,2-dioctadec-11-enoylglycerol + Glycerol 3-phosphate → CMP + H+ + Phosphatidylglycerophosphate (dioctadec-11-enoyl, n-C18:1) in the cytosol. Phosphatidylglycerol synthase (n-C18:1) (EC 2.7.8.5), no gene assigned.
- Dihydroxyacetone phosphate + H+ + NADH ⇌ Glycerol 3-phosphate + NAD+ in the cytosol. Glycerol 3 phosphate dehydrogenase  NAD (EC 1.1.1.8, 1.1.1.94), encoded by k141_89_358.
- Dodecanoyl-ACP (n-C12:0ACP) + Glycerol 3-phosphate → 1-dodecanoyl-sn-glycerol 3-phosphate + Acyl carrier protein in the cytosol. Glycerol-3-phosphate acyltransferase (C12:0) (EC 2.3.1.15), encoded by k141_41_17.
- Glycerol 3-phosphate + Cis-tetradec-7-enoyl-[acyl-carrier protein] (n-C14:1) → 1-tetradec-7-enoyl-sn-glycerol 3-phosphate + Acyl carrier protein in the cytosol. Glycerol-3-phosphate acyltransferase (C14:1) (EC 2.3.1.15), encoded by k141_41_17.
- 1-tetradec-7-enoyl-sn-glycerol 3-phosphate + Cis-tetradec-7-enoyl-[acyl-carrier protein] (n-C14:1) → Acyl carrier protein + 1,2-ditetradec-7-enoyl-sn-glycerol 3-phosphate in the cytosol. 1-tetradec-7-enoyl-sn-glycerol 3-phosphate O-acyltransferase (n-C14:1) (EC 2.3.1.51), encoded by k141_25_92.
- Glycerol 3-phosphate + Cis-hexadec-9-enoyl-[acyl-carrier protein] (n-C16:1) → 1-hexadec-9-enoyl-sn-glycerol 3-phosphate + Acyl carrier protein in the cytosol. Glycerol-3-phosphate acyltransferase (C16:1) (EC 2.3.1.15), encoded by k141_41_17.
- 1-hexadec-9-enoyl-sn-glycerol 3-phosphate + Cis-hexadec-9-enoyl-[acyl-carrier protein] (n-C16:1) → Acyl carrier protein + 1,2-dihexadec-9-enoyl-sn-glycerol 3-phosphate in the cytosol. 1-hexadec-7-enoyl-sn-glycerol 3-phosphate O-acyltransferase (n-C16:1) (EC 2.3.1.51), encoded by k141_25_92.
- 2-Acyl-sn-glycero-3-phosphoethanolamine (n-C14:1) + H2O → Sn-Glycero-3-phosphoethanolamine + H+ + Tetradecenoate (n-C14:1) in the cytosol. Lysophospholipase L2 (2-acylglycerophosphoethanolamine, n-C14:1), no gene assigned.
- Sn-Glycero-3-phosphoethanolamine + H2O → Ethanolamine + Glycerol 3-phosphate + H+ in the cytosol. Glycerophosphodiester phosphodiesterase (Glycerophosphoethanolamine) (EC 3.1.4.2, 3.1.4.46), no gene assigned.
- 2-Acyl-sn-glycero-3-phosphoethanolamine (n-C16:1) + H2O → Sn-Glycero-3-phosphoethanolamine + H+ + Hexadecenoate (n-C16:1) in the cytosol. Lysophospholipase L2 (2-acylglycerophosphoethanolamine, n-C16:1), no gene assigned.
- H2O + Phosphatidylglycerophosphate (didodecanoyl, n-C12:0) → Phosphatidylglycerol (didodecanoyl, n-C12:0) + Phosphate in the periplasm. Phosphatidylglycerol phosphate phosphatase (periplasm, n-C14:0) (EC 3.1.3.27), no gene assigned.
- 2 Phosphatidylglycerol (didodecanoyl, n-C12:0) ⇌ Cardiolipin (tetradodecanoyl, n-C12:0) + Glycerol in the periplasm. Cardiolipin synthase (periplasmic, n-C12:0), encoded by k141_86_75 or k141_89_282.
- Cardiolipin (tetradodecanoyl, n-C12:0) + H2O → H+ + 1,2-didodecanoyl-sn-glycerol 3-phosphate + Phosphatidylglycerol (didodecanoyl, n-C12:0) in the periplasm. Cardiolipin hydrolase (periplasm, n-C12:0), no gene assigned.
- H2O + 1,2-didodecanoyl-sn-glycerol 3-phosphate → 1-dodecanoyl-sn-glycerol 3-phosphate + Dodecanoate (n-C12:0) + H+ in the periplasm. Phospholipase A2 (phosphatidate, n-C12:0) (periplasm) (EC 3.1.1.4), no gene assigned.
- 1-dodecanoyl-sn-glycerol 3-phosphate + H2O → Dodecanoate (n-C12:0) + Glycerol 3-phosphate + H+ in the periplasm. Lysophospholipase L1 (2-acylglycerophosphotidate, n-C12:0) (periplasm) (EC 3.1.1.5), no gene assigned.
- H2O + Phosphatidylglycerol (didodecanoyl, n-C12:0) → 2-Acyl-sn-glycero-3-phosphoglycerol (n-C12:0) + Dodecanoate (n-C12:0) + H+ in the periplasm. Phospholipase A1 (phosphatidylglycerol, n-C12:0) (periplasm), no gene assigned.
- 2 Phosphatidylglycerol (ditetradecanoyl, n-C14:0) ⇌ Cardiolipin (tetratetradecanoyl, n-C14:0) + Glycerol in the periplasm. Cardiolipin synthase (periplasmic, n-C14:0), encoded by k141_86_75 or k141_89_282.
- Cardiolipin (tetratetradecanoyl, n-C14:0) + H2O → H+ + 1,2-ditetradecanoyl-sn-glycerol 3-phosphate + Phosphatidylglycerol (ditetradecanoyl, n-C14:0) in the periplasm. Cardiolipin hydrolase (periplasm, n-C14:0), no gene assigned.
- H2O + 1,2-ditetradecanoyl-sn-glycerol 3-phosphate → 1,2-Diacyl-sn-glycerol (ditetradecanoyl, n-C14:0) + Phosphate in the periplasm. Phosphatidate phosphatase (periplasmic, n-C14:0), no gene assigned.
- H2O + Phosphatidylglycerol (ditetradecanoyl, n-C14:0) → 2-Acyl-sn-glycero-3-phosphoglycerol (n-C14:0) + H+ + Tetradecanoate (n-C14:0) in the periplasm. Phospholipase A1 (phosphatidylglycerol, n-C14:0) (periplasm), no gene assigned.
- 2 Phosphatidylglycerol (ditetradec-7-enoyl, n-C14:1) ⇌ Cardiolipin (tetratetradec-7-enoyl, n-C14:1) + Glycerol in the periplasm. Cardiolipin synthase (periplasmic, n-C14:1), encoded by k141_86_75 or k141_89_282.
- Cardiolipin (tetratetradec-7-enoyl, n-C14:1) + H2O → H+ + 1,2-ditetradec-7-enoyl-sn-glycerol 3-phosphate + Phosphatidylglycerol (ditetradec-7-enoyl, n-C14:1) in the periplasm. Cardiolipin hydrolase (periplasm, n-C14:1), no gene assigned.
- H2O + 1,2-ditetradec-7-enoyl-sn-glycerol 3-phosphate → 1,2-Diacyl-sn-glycerol (ditetradec-7-enoyl, n-C14:1) + Phosphate in the periplasm. Phosphatidate phosphatase (periplasmic, n-C14:1), no gene assigned.
- H2O + Phosphatidylglycerol (ditetradec-7-enoyl, n-C14:1) → 2-Acyl-sn-glycero-3-phosphoglycerol (n-C14:1) + H+ + Tetradecenoate (n-C14:1) in the periplasm. Phospholipase A1 (phosphatidylglycerol, n-C14:1) (periplasm), no gene assigned.
- 2 Phosphatidylglycerol (dihexadecanoyl, n-C16:0) ⇌ Cardiolipin (tetrahexadecanoyl, n-C16:0) + Glycerol in the periplasm. Cardiolipin synthase (periplasmic, n-C16:0), encoded by k141_86_75 or k141_89_282.
- Cardiolipin (tetrahexadecanoyl, n-C16:0) + H2O → H+ + 1,2-dihexadecanoyl-sn-glycerol 3-phosphate + Phosphatidylglycerol (dihexadecanoyl, n-C16:0) in the periplasm. Cardiolipin hydrolase (periplasm, n-C16:0), no gene assigned.
- H2O + 1,2-dihexadecanoyl-sn-glycerol 3-phosphate → 1,2-Diacyl-sn-glycerol (dihexadecanoyl, n-C16:0) + Phosphate in the periplasm. Phosphatidate phosphatase (periplasmic, n-C16:0) (EC 3.1.3.4), no gene assigned.
- 2 Phosphatidylglycerol (dihexadec-9-enoyl, n-C16:1) ⇌ Cardiolipin (tetrahexadec-9-enoyl, n-C16:1) + Glycerol in the periplasm. Cardiolipin synthase (periplasmic, n-C16:1), encoded by k141_86_75 or k141_89_282.
- Cardiolipin (tetrahexadec-9-enoyl, n-C16:1) + H2O → H+ + 1,2-dihexadec-9-enoyl-sn-glycerol 3-phosphate + Phosphatidylglycerol (dihexadec-9-enoyl, n-C16:1) in the periplasm. Cardiolipin hydrolase (periplasm, n-C16:1), no gene assigned.
- H2O + 1,2-dihexadec-9-enoyl-sn-glycerol 3-phosphate → 1,2-Diacyl-sn-glycerol (dihexadec-9-enoyl, n-C16:1) + Phosphate in the periplasm. Phosphatidate phosphatase (periplasmic, n-C16:1), no gene assigned.
- 2 Phosphatidylglycerol (dioctadecanoyl, n-C18:0) ⇌ Cardiolipin (tetraoctadecanoyl, n-C18:0) + Glycerol in the periplasm. Cardiolipin synthase (periplasmic, n-C18:0), encoded by k141_86_75 or k141_89_282.
- Cardiolipin (tetraoctadecanoyl, n-C18:0) + H2O → H+ + 1,2-dioctadecanoyl-sn-glycerol 3-phosphate + Phosphatidylglycerol (dioctadecanoyl, n-C18:0) in the periplasm. Cardiolipin hydrolase (periplasm, n-C18:0), no gene assigned.
- H2O + 1,2-dioctadecanoyl-sn-glycerol 3-phosphate → 1,2-Diacyl-sn-glycerol (dioctadecanoyl, n-C18:0) + Phosphate in the periplasm. Phosphatidate phosphatase (periplasmic, n-C18:0), no gene assigned.
- 2 Phosphatidylglycerol (dioctadec-11-enoyl, n-C18:1) ⇌ Cardiolipin (tetraoctadec-11-enoyl, n-C18:1) + Glycerol in the periplasm. Cardiolipin synthase (periplasmic, n-C18:1), encoded by k141_86_75 or k141_89_282.
- Cardiolipin (tetraoctadec-11-enoyl, n-C18:1) + H2O → H+ + 1,2-dioctadec-11-enoyl-sn-glycerol 3-phosphate + Phosphatidylglycerol (dioctadec-11-enoyl, n-C18:1) in the periplasm. Cardiolipin hydrolase (periplasm, n-C18:1), no gene assigned.
- H2O + 1,2-dioctadec-11-enoyl-sn-glycerol 3-phosphate → 1,2-Diacyl-sn-glycerol (dioctadec-11-enoyl, n-C18:1) + Phosphate in the periplasm. Phosphatidate phosphatase (periplasmic, n-C18:1), no gene assigned.
- H2O + Phosphatidylglycerol (dioctadec-11-enoyl, n-C18:1) → 2-Acyl-sn-glycero-3-phosphoglycerol (n-C18:1) + H+ + Octadecenoate (n-C18:1) in the periplasm. Phospholipase A1 (phosphatidylglycerol, n-C18:1) (periplasm), no gene assigned.
- H2O + Phosphatidylglycerophosphate (ditetradecanoyl, n-C14:0) → Phosphatidylglycerol (ditetradecanoyl, n-C14:0) + Phosphate in the periplasm. Phosphatidylglycerol phosphate phosphatase (periplasm, n-C14:0), no gene assigned.
- H2O + Phosphatidylglycerophosphate (ditetradec-7-enoyl, n-C14:1) → Phosphatidylglycerol (ditetradec-7-enoyl, n-C14:1) + Phosphate in the periplasm. Phosphatidylglycerol phosphate phosphatase (periplasm, n-C14:1), no gene assigned.
- H2O + Phosphatidylglycerophosphate (dihexadecanoyl, n-C16:0) → Phosphatidylglycerol (dihexadecanoyl, n-C16:0) + Phosphate in the periplasm. Phosphatidylglycerol phosphate phosphatase (periplasm, n-C16:0) (EC 3.1.3.27), no gene assigned.
- H2O + Phosphatidylglycerophosphate (dihexadec-9-enoyl, n-C16:1) → Phosphatidylglycerol (dihexadec-9-enoyl, n-C16:1) + Phosphate in the periplasm. Phosphatidylglycerol phosphate phosphatase (periplasm, n-C16:1) (EC 3.1.3.27), no gene assigned.
- H2O + Phosphatidylglycerophosphate (dioctadecanoyl, n-C18:0) → Phosphatidylglycerol (dioctadecanoyl, n-C18:0) + Phosphate in the periplasm. Phosphatidylglycerol phosphate phosphatase (periplasm, n-C18:0) (EC 3.1.3.27), no gene assigned.
- H2O + Phosphatidylglycerophosphate (dioctadec-11-enoyl, n-C18:1) → Phosphatidylglycerol (dioctadec-11-enoyl, n-C18:1) + Phosphate in the periplasm. Phosphatidylglycerol phosphate phosphatase (periplasm, n-C18:1) (EC 3.1.3.27), no gene assigned.
- H2O + Phosphatidylethanolamine (ditetradecanoyl, n-C14:0) → 2-Acyl-sn-glycero-3-phosphoethanolamine (n-C14:0) + H+ + Tetradecanoate (n-C14:0) in the periplasm. Phospholipase A1 (phosphatidylethanolamine, n-C14:0) (periplasm), no gene assigned.
- H2O + Phosphatidylethanolamine (ditetradec-7-enoyl, n-C14:1) → 2-Acyl-sn-glycero-3-phosphoethanolamine (n-C14:1) + H+ + Tetradecenoate (n-C14:1) in the periplasm. Phospholipase A1 (phosphatidylethanolamine, n-C14:1) (periplasm), no gene assigned.
- H2O + Phosphatidylethanolamine (dihexadecanoyl, n-C16:0) → 2-Acyl-sn-glycero-3-phosphoethanolamine (n-C16:0) + H+ + Hexadecanoate (n-C16:0) in the periplasm. Phospholipase A1 (phosphatidylethanolamine, n-C16:0) (periplasm) (EC 3.1.1.32), no gene assigned.
- H2O + Phosphatidylethanolamine (dihexadec-9enoyl, n-C16:1) → 2-Acyl-sn-glycero-3-phosphoethanolamine (n-C16:1) + H+ + Hexadecenoate (n-C16:1) in the periplasm. Phospholipase A1 (phosphatidylethanolamine, n-C16:1) (periplasm), no gene assigned.
- H2O + Phosphatidylethanolamine (dioctadecanoyl, n-C18:0) → 2-Acyl-sn-glycero-3-phosphoethanolamine (n-C18:0) + H+ + Octadecanoate (n-C18:0) in the periplasm. Phospholipase A1 (phosphatidylethanolamine, n-C18:0) (periplasm) (EC 3.1.1.32), no gene assigned.
- H2O + Phosphatidylethanolamine (dioctadec-11-enoyl, n-C18:1) → 2-Acyl-sn-glycero-3-phosphoethanolamine (n-C18:1) + H+ + Octadecenoate (n-C18:1) in the periplasm. Phospholipase A1 (phosphatidylethanolamine, n-C18:1) (periplasm), no gene assigned.
- H2O + Phosphatidylethanolamine (didodecanoyl, n-C12:0) → 1-Acyl-sn-glycero-3-phosphoethanolamine (n-C12:0) + Dodecanoate (n-C12:0) + H+ in the periplasm. Phospholipase A2 (phosphatidylethanolamine, n-C12:0) (periplasm), no gene assigned.
- 1-Acyl-sn-glycero-3-phosphoethanolamine (n-C12:0) + H2O → Dodecanoate (n-C12:0) + Sn-Glycero-3-phosphoethanolamine + H+ in the periplasm. Lysophospholipase L1 (2-acylglycerophosphoethanolamine, n-C12:0) (periplasm), no gene assigned.
- Sn-Glycero-3-phosphoethanolamine + H2O → Ethanolamine + Glycerol 3-phosphate + H+ in the periplasm. Glycerophosphodiester phosphodiesterase (Glycerophosphoethanolamine) (EC 3.1.4.2, 3.1.4.46), no gene assigned.